One subsystem of AGORA2 Eubacterium siraeum V10Sc8a, a genome-scale metabolic model of Eubacterium siraeum V10Sc8a, version 2.01: 421 reactions and 51 genes (part 3 of 3).

reaction | equation | compartment | EC | gene rule | PMID
pimelate transport via diffusion, reversible | Pimelate [extracellular space] <=> Pimelate [cytosol] | several | - | - | -
phosphate transport via ABC system | ATP [cytosol] + Water [cytosol] + hydrogenphosphate [extracellular space] => ADP [cytosol] + proton [cytosol] + 2 hydrogenphosphate [cytosol] | several | 3.6.3.27 | ES1_03330 and ES1_03340 and ES1_03320 and ES1_03350 | -
PIt7ir | 3 Sodium [extracellular space] + hydrogenphosphate [extracellular space] => 3 Sodium [cytosol] + hydrogenphosphate [cytosol] | several | - | ES1_03680 | -
Pantothenate sodium symporter | Sodium [extracellular space] + (R)-Pantothenate [extracellular space] => Sodium [cytosol] + (R)-Pantothenate [cytosol] | several | - | 717961.3.1546.peg | -
Glucuronate transport in via proton symport Probenecid Acyl Beta-D-Glucuronide | proton [extracellular space] + Probenecid Acyl Beta-D-Glucuronide [extracellular space] => proton [cytosol] + Probenecid Acyl Beta-D-Glucuronide [cytosol] | several | - | - | -
beta-glucuronidase reaction product export Probenecid | Probenecid [cytosol] => Probenecid [extracellular space] | several | - | - | -
Glucuronate transport in via proton symport Prontosil Glucuronide | proton [extracellular space] + Prontosil Glucuronide [extracellular space] => proton [cytosol] + Prontosil Glucuronide [cytosol] | several | - | - | -
beta-glucuronidase reaction product export Prontosil | Prontosil [cytosol] => Prontosil [extracellular space] | several | - | - | -
Glucuronate transport in via proton symport Propranolol Glucuronide | proton [extracellular space] + Propranolol Glucuronide [extracellular space] => proton [cytosol] + Propranolol Glucuronide [cytosol] | several | - | - | -
beta-glucuronidase reaction product export Propranolol | Propranolol [cytosol] => Propranolol [extracellular space] | several | - | - | -
proline transporter | Sodium [extracellular space] + L-proline [extracellular space] <=> Sodium [cytosol] + L-proline [cytosol] | several | - | ES1_03430 | -
Glucuronate transport in via proton symport Paroxetine Mii Glucuronide | proton [extracellular space] + Paroxetine Mii Glucuronide [extracellular space] => proton [cytosol] + Paroxetine Mii Glucuronide [cytosol] | several | - | - | -
beta-glucuronidase reaction product export Paroxetine Mii | Paroxetine Mii [cytosol] => Paroxetine Mii [extracellular space] | several | - | - | -
Glucuronate transport in via proton symport Paroxetine Mi Glucuronide | proton [extracellular space] + Paroxetine Mi Glucuronide [extracellular space] => proton [cytosol] + Paroxetine Mi Glucuronide [cytosol] | several | - | - | -
beta-glucuronidase reaction product export Paroxetine Mi | Paroxetine Mi [cytosol] => Paroxetine Mi [extracellular space] | several | - | - | -
Putrescine-ABC transport | ATP [cytosol] + Water [cytosol] + Putrescine [extracellular space] => ADP [cytosol] + proton [cytosol] + hydrogenphosphate [cytosol] + Putrescine [cytosol] | several | 3.6.3.31 | - | -
Glucuronate transport in via proton symport pitavastatin-glucuronide | proton [extracellular space] + pitavastatin-glucuronide [extracellular space] => proton [cytosol] + pitavastatin-glucuronide [cytosol] | several | - | - | -
beta-glucuronidase reaction product export pitavastatin | pitavastatin [cytosol] => pitavastatin [extracellular space] | several | - | - | -
Glucuronate transport in via proton symport pravastatin glucuronide | proton [extracellular space] + pravastatin glucuronide [extracellular space] => proton [cytosol] + pravastatin glucuronide [cytosol] | several | - | - | -
beta-glucuronidase reaction product export pravastatin | pravastatin [cytosol] => pravastatin [extracellular space] | several | - | - | -
Glucuronate transport in via proton symport Lactam N-Glucuronide Of R406 | proton [extracellular space] + Lactam N-Glucuronide Of R406 [extracellular space] => proton [cytosol] + Lactam N-Glucuronide Of R406 [cytosol] | several | - | - | -
beta-glucuronidase reaction product export R406 | R406 [cytosol] => R406 [extracellular space] | several | - | - | -
Glucuronate transport in via proton symport Glucuronide R529 | proton [extracellular space] + Glucuronide R529 [extracellular space] => proton [cytosol] + Glucuronide R529 [cytosol] | several | - | - | -
beta-glucuronidase reaction product export R529 | R529 [cytosol] => R529 [extracellular space] | several | - | - | -
beta-glucuronidase reaction product export regorafenib | Regorafenib [cytosol] => Regorafenib [extracellular space] | several | - | - | -
Glucuronate transport in via proton symport Repaglinide Acyl-Beta-D-Glucuronide | proton [extracellular space] + Repaglinide Acyl-Beta-D-Glucuronide [extracellular space] => proton [cytosol] + Repaglinide Acyl-Beta-D-Glucuronide [cytosol] | several | - | - | -
beta-glucuronidase reaction product export Repaglinide | Repaglinide [cytosol] => Repaglinide [extracellular space] | several | - | - | -
riboflavin transport in via proton symport reversible | proton [extracellular space] + Riboflavin [extracellular space] <=> proton [cytosol] + Riboflavin [cytosol] | several | - | ES1_21230 | -
Glucuronate transport in via proton symport SKF 104557 Carbamyl Glucuronide | proton [extracellular space] + SKF 104557 Carbamyl Glucuronide [extracellular space] => proton [cytosol] + SKF 104557 Carbamyl Glucuronide [cytosol] | several | - | - | -
beta-glucuronidase reaction product export SKF 104557  (N-Despropyl Ropinirole) | SKF 104557 (N-Despropyl Ropinirole) [cytosol] => SKF 104557 (N-Despropyl Ropinirole) [extracellular space] | several | - | - | -
Glucuronate transport in via proton symport SKF 96990 Glucuronide | proton [extracellular space] + SKF 96990 Glucuronide [extracellular space] => proton [cytosol] + SKF 96990 Glucuronide [cytosol] | several | - | - | -
beta-glucuronidase reaction product export SKF 96990 | SKF 96990 [cytosol] => SKF 96990 [extracellular space] | several | - | - | -
Glucuronate transport in via proton symport SKF 89124 Glucuronide | proton [extracellular space] + SKF 89124 Glucuronide [extracellular space] => proton [cytosol] + SKF 89124 Glucuronide [cytosol] | several | - | - | -
beta-glucuronidase reaction product export Hydroxy Ropinirole | Hydroxy Ropinirole [cytosol] => Hydroxy Ropinirole [extracellular space] | several | - | - | -
Glucuronate transport in via proton symport rosuvastatin-glucuronide | proton [extracellular space] + rosuvastatin-glucuronide [extracellular space] => proton [cytosol] + rosuvastatin-glucuronide [cytosol] | several | - | - | -
beta-glucuronidase reaction product export rosuvastatin | rosuvastatin [cytosol] => rosuvastatin [extracellular space] | several | - | - | -
Glucuronate transport in via proton symport R-6-Hydroxywarfarin Glucuronate | R-6-Hydroxywarfarin Glucuronate [extracellular space] + proton [extracellular space] => R-6-Hydroxywarfarin Glucuronate [cytosol] + proton [cytosol] | several | - | - | -
beta-glucuronidase reaction product export R-6-Hydroxywarfarin | R-6-Hydroxywarfarin [cytosol] => R-6-Hydroxywarfarin [extracellular space] | several | - | - | -
Glucuronate transport in via proton symport R-7-Hydroxy Warfarin Glucuronate | R-7-Hydroxy Warfarin Glucuronate [extracellular space] + proton [extracellular space] => R-7-Hydroxy Warfarin Glucuronate [cytosol] + proton [cytosol] | several | - | - | -
beta-glucuronidase reaction product export R-7-Hydroxywarfarin | R-7-Hydroxywarfarin [cytosol] => R-7-Hydroxywarfarin [extracellular space] | several | - | - | -
Glucuronate transport in via proton symport R-8-Hydroxywarfarin Glucuronate | R-8-Hydroxywarfarin Glucuronate [extracellular space] + proton [extracellular space] => R-8-Hydroxywarfarin Glucuronate [cytosol] + proton [cytosol] | several | - | - | -
beta-glucuronidase reaction product export R-8-Hydroxywarfarin | R-8-Hydroxywarfarin [cytosol] => R-8-Hydroxywarfarin [extracellular space] | several | - | - | -
salicin transport via PEP:Pyr PTS | Phosphoenolpyruvate [cytosol] + Salicin [extracellular space] => Pyruvate [cytosol] + Salicin 6-phosphate [cytosol] | several | - | unknown genes and ES1_05280 and unknown genes | -
D sorbitol transport via PEPPyr PTS | Phosphoenolpyruvate [cytosol] + D-glucitol [extracellular space] => Pyruvate [cytosol] + D-Sorbitol 6-phosphate [cytosol] | several | - | unknown genes and ES1_05280 | -
beta-glucuronidase reaction product export Sb-611855 (Intermediate Of M3) | Sb-611855 (Intermediate Of M3) [cytosol] => Sb-611855 (Intermediate Of M3) [extracellular space] | several | - | - | -
beta-glucuronidase reaction product export Sb_Y (Intermediate Of M4) | Sb_Y (Intermediate Of M4) [cytosol] => Sb_Y (Intermediate Of M4) [extracellular space] | several | - | - | -
Glucuronate transport in via proton symport SCH 488128 | proton [extracellular space] + SCH 488128 [extracellular space] => proton [cytosol] + SCH 488128 [cytosol] | several | - | - | -
Glucuronate transport in via proton symport SCH 57871 Glucuronide | proton [extracellular space] + SCH 57871 Glucuronide [extracellular space] => proton [cytosol] + SCH 57871 Glucuronide [cytosol] | several | - | - | -
beta-glucuronidase reaction product export SCH 57871 | SCH 57871 [cytosol] => SCH 57871 [extracellular space] | several | - | - | -
L-serine reversible transport via proton symport | proton [extracellular space] + L-serine [extracellular space] <=> proton [cytosol] + L-serine [cytosol] | several | - | - | -
Glucuronate transport in via proton symport Nw 1689 Acyl Glucuronide | proton [extracellular space] + Nw 1689 Acyl Glucuronide [extracellular space] => proton [cytosol] + Nw 1689 Acyl Glucuronide [cytosol] | several | - | - | -
beta-glucuronidase reaction product export Nw 1689 (N-Dealkylated Safinamide) | Nw 1689 (N-Dealkylated Safinamide) [cytosol] => Nw 1689 (N-Dealkylated Safinamide) [extracellular space] | several | - | - | -
Glucuronate transport in via proton symport Sulfathiazole Glucuronide | proton [extracellular space] + Sulfathiazole Glucuronide [extracellular space] => proton [cytosol] + Sulfathiazole Glucuronide [cytosol] | several | - | - | -
beta-glucuronidase reaction product export Sulfathiazole | Sulfathiazole [cytosol] => Sulfathiazole [extracellular space] | several | - | - | -
Siroheme transport via ABC system | ATP [cytosol] + Water [cytosol] + Siroheme [extracellular space] => ADP [cytosol] + proton [cytosol] + hydrogenphosphate [cytosol] + Siroheme [cytosol] | several | - | - | -
Glucuronate transport in via proton symport simvastatin-acyl-glucuronide | proton [extracellular space] + simvastatin-acyl-glucuronide [extracellular space] => proton [cytosol] + simvastatin-acyl-glucuronide [cytosol] | several | - | - | -
Glucuronate transport in via proton symport 2-Sulfamoylacetylphenol Glucuronide | proton [extracellular space] + 2-Sulfamoylacetylphenol Glucuronide [extracellular space] => proton [cytosol] + 2-Sulfamoylacetylphenol Glucuronide [cytosol] | several | - | - | -
beta-glucuronidase reaction product export 2-Sulfamoylacetylphenol | 2-Sulfamoylacetylphenol [cytosol] => 2-Sulfamoylacetylphenol [extracellular space] | several | - | - | -
beta-glucuronidase reaction product export simvastatin dihydroxy acid form | simvastatin dihydroxy acid form [cytosol] => simvastatin dihydroxy acid form [extracellular space] | several | - | - | -
Glucuronate transport in via proton symport SN38 glucuronide | proton [extracellular space] + SN38 glucuronide [extracellular space] => proton [cytosol] + SN38 glucuronide [cytosol] | several | - | - | -
beta-glucuronidase reaction product export SN-38 (active metabolite of irinotecan) | SN-38 [cytosol] => SN-38 [extracellular space] | several | - | - | -
sulfate transport in via proton symport | proton [extracellular space] + sulfate [extracellular space] <=> proton [cytosol] + sulfate [cytosol] | several | - | ES1_02710 | -
spermidine transport via ABC system | ATP [cytosol] + Water [cytosol] + Spermidine [extracellular space] => ADP [cytosol] + proton [cytosol] + hydrogenphosphate [cytosol] + Spermidine [cytosol] | several | 3.6.3.31 | - | -
Glucuronate transport in via proton symport Sulfinpyrazone Glucuronide | proton [extracellular space] + Sulfinpyrazone Glucuronide [extracellular space] => proton [cytosol] + Sulfinpyrazone Glucuronide [cytosol] | several | - | - | -
Glucuronate transport in via proton symport Sulfinpyrazone Sulfone Glucuronide | proton [extracellular space] + Sulfinpyrazone Sulfone Glucuronide [extracellular space] => proton [cytosol] + Sulfinpyrazone Sulfone Glucuronide [cytosol] | several | - | - | -
beta-glucuronidase reaction product export Sulfinpyrazone Sulfone | Sulfinpyrazone Sulfone [cytosol] => Sulfinpyrazone Sulfone [extracellular space] | several | - | - | -
beta-glucuronidase reaction product export Sulfinpyrazone | Sulfinpyrazone [cytosol] => Sulfinpyrazone [extracellular space] | several | - | - | -
Glucuronate transport in via proton symport Sitagliptin M3 (Ether Glucuronide Conjugate Of A Hydroxylated Derivative) | proton [extracellular space] + Sitagliptin M3 (Ether Glucuronide Conjugate Of A Hydroxylated Derivative) [extracellular space] => proton [cytosol] + Sitagliptin M3 (Ether Glucuronide Conjugate Of A Hydroxylated Derivative) [cytosol] | several | - | - | -
Glucuronate transport in via proton symport Sitagliptin M4 (N-Carbomyl Glucuronide Conjugate) | proton [extracellular space] + Sitagliptin M4 (N-Carbomyl Glucuronide Conjugate) [extracellular space] => proton [cytosol] + Sitagliptin M4 (N-Carbomyl Glucuronide Conjugate) [cytosol] | several | - | - | -
beta-glucuronidase reaction product export Sitagliptin | Sitagliptin [cytosol] => Sitagliptin [extracellular space] | several | - | - | -
succinate transport via proton symport | proton [extracellular space] + Succinate [extracellular space] <=> proton [cytosol] + Succinate [cytosol] | several | - | - | -
sucrose transport via PEP:Pyr PTS | Phosphoenolpyruvate [cytosol] + Sucrose [extracellular space] => Pyruvate [cytosol] + Sucrose 6-phosphate [cytosol] | several | 2.7.1.69 | unknown genes and ES1_05280 and unknown gene | -
Glucuronate transport in via proton symport S-4-Hydroxywarfarin Glucuronate | S-4-Hydroxywarfarin Glucuronate [extracellular space] + proton [extracellular space] => S-4-Hydroxywarfarin Glucuronate [cytosol] + proton [cytosol] | several | - | - | -
beta-glucuronidase reaction product export S-4-Hydroxywarfarin | S-4-Hydroxywarfarin [cytosol] => S-4-Hydroxywarfarin [extracellular space] | several | - | - | -
Glucuronate transport in via proton symport S-6-Hydroxywarfarin Glucuronate | S-6-Hydroxywarfarin Glucuronate [extracellular space] + proton [extracellular space] => S-6-Hydroxywarfarin Glucuronate [cytosol] + proton [cytosol] | several | - | - | -
beta-glucuronidase reaction product export S-6-Hydroxywarfarin | S-6-Hydroxywarfarin [cytosol] => S-6-Hydroxywarfarin [extracellular space] | several | - | - | -
Glucuronate transport in via proton symport N-(2-Methyl-3-Chlorophenyl)-Anthranilic Acid | proton [extracellular space] + N-(2-Methyl-3-Chlorophenyl)-Anthranilic Acid [extracellular space] => proton [cytosol] + N-(2-Methyl-3-Chlorophenyl)-Anthranilic Acid [cytosol] | several | - | - | -
Glucuronate transport in via proton symport Troglitazone Glucuronide | proton [extracellular space] + Troglitazone Glucuronide [extracellular space] => proton [cytosol] + Troglitazone Glucuronide [cytosol] | several | - | - | -
beta-glucuronidase reaction product export Troglitazone | Troglitazone [cytosol] => Troglitazone [extracellular space] | several | - | - | -
thiamine transport via ABC system | ATP [cytosol] + Water [cytosol] + Thiamin [extracellular space] => ADP [cytosol] + proton [cytosol] + hydrogenphosphate [cytosol] + Thiamin [cytosol] | several | - | 717961.3.2373_23.peg or 717961.3.2374_24.peg or 717961.3.2375_25.peg | -
L-threonine reversible transport via proton symport | proton [extracellular space] + L-threonine [extracellular space] <=> proton [cytosol] + L-threonine [cytosol] | several | - | - | -
beta-glucuronidase reaction product export thiomethyl-sulphoxide-conjugate-acetaminophen | thiomethyl-sulphoxide-conjugate-acetaminophen [cytosol] => thiomethyl-sulphoxide-conjugate-acetaminophen [extracellular space] | several | - | - | -
beta-glucuronidase reaction product export Tolfenamic Acid 1A | Tolfenamic Acid 1A [cytosol] => Tolfenamic Acid 1A [extracellular space] | several | - | - | -
beta-glucuronidase reaction product export Tolfenamic Acid 1B | Tolfenamic Acid 1B [cytosol] => Tolfenamic Acid 1B [extracellular space] | several | - | - | -
beta-glucuronidase reaction product export Tolfenamic Acid 1X | Tolfenamic Acid 1X [cytosol] => Tolfenamic Acid 1X [extracellular space] | several | - | - | -
beta-glucuronidase reaction product export Tolfenamic Acid 2A | Tolfenamic Acid 2A [cytosol] => Tolfenamic Acid 2A [extracellular space] | several | - | - | -
beta-glucuronidase reaction product export Tolfenamic Acid 2 | Tolfenamic Acid 2 [cytosol] => Tolfenamic Acid 2 [extracellular space] | several | - | - | -
beta-glucuronidase reaction product export Tolfenamic Acid 3 | Tolfenamic Acid 3 [cytosol] => Tolfenamic Acid 3 [extracellular space] | several | - | - | -
beta-glucuronidase reaction product export Tolfenamic Acid 4 | Tolfenamic Acid 4 [cytosol] => Tolfenamic Acid 4 [extracellular space] | several | - | - | -
Glucuronate transport in via proton symport N-(2-Hydroxymethyl-3-Chlorophenyl)-Anthranilic Acid | proton [extracellular space] + N-(2-Hydroxymethyl-3-Chlorophenyl)-Anthranilic Acid [extracellular space] => proton [cytosol] + N-(2-Hydroxymethyl-3-Chlorophenyl)-Anthranilic Acid [cytosol] | several | - | - | -
Glucuronate transport in via proton symport N-(2-Hydroxymethyl-3-Chloro-4-Hydroxyphenyl)-Anthranilic Acid | proton [extracellular space] + N-(2-Hydroxymethyl-3-Chloro-4-Hydroxyphenyl)-Anthranilic Acid [extracellular space] => proton [cytosol] + N-(2-Hydroxymethyl-3-Chloro-4-Hydroxyphenyl)-Anthranilic Acid [cytosol] | several | - | - | -
Glucuronate transport in via proton symport N-(2-Formyl-3-Chlorophenyl) Anthranilic Acid | proton [extracellular space] + N-(2-Formyl-3-Chlorophenyl) Anthranilic Acid [extracellular space] => proton [cytosol] + N-(2-Formyl-3-Chlorophenyl) Anthranilic Acid [cytosol] | several | - | - | -
Glucuronate transport in via proton symport Tolfenamic Acid M4A | proton [extracellular space] + Tolfenamic Acid M4A [extracellular space] => proton [cytosol] + Tolfenamic Acid M4A [cytosol] | several | - | - | -
Glucuronate transport in via proton symport N-(2-Methyl-3- Chloro-4-Hydroxyphenyl)-Anthranilic Acid | proton [extracellular space] + N-(2-Methyl-3- Chloro-4-Hydroxyphenyl)-Anthranilic Acid [extracellular space] => proton [cytosol] + N-(2-Methyl-3- Chloro-4-Hydroxyphenyl)-Anthranilic Acid [cytosol] | several | - | - | -
Glucuronate transport in via proton symport Tolfenamic Acid M5A | proton [extracellular space] + Tolfenamic Acid M5A [extracellular space] => proton [cytosol] + Tolfenamic Acid M5A [cytosol] | several | - | - | -
Glucuronate transport in via proton symport Tolfenamic Acid M5B | proton [extracellular space] + Tolfenamic Acid M5B [extracellular space] => proton [cytosol] + Tolfenamic Acid M5B [cytosol] | several | - | - | -
Glucuronate transport in via proton symport N-(2-Carboxy-3-Chlorophenyl)-Anthranilic Acid | proton [extracellular space] + N-(2-Carboxy-3-Chlorophenyl)-Anthranilic Acid [extracellular space] => proton [cytosol] + N-(2-Carboxy-3-Chlorophenyl)-Anthranilic Acid [cytosol] | several | - | - | -
Glucuronate transport in via proton symport N-(2-Methyl-3-Chloro-4-Metoxyphenyl)-Anthranilic Acid | proton [extracellular space] + N-(2-Methyl-3-Chloro-4-Metoxyphenyl)-Anthranilic Acid [extracellular space] => proton [cytosol] + N-(2-Methyl-3-Chloro-4-Metoxyphenyl)-Anthranilic Acid [cytosol] | several | - | - | -
beta-glucuronidase reaction product export Tolfenamic Acid | Tolfenamic Acid [cytosol] => Tolfenamic Acid [extracellular space] | several | - | - | -
Glucuronate transport in via proton symport Telmisartan Glucuronide | proton [extracellular space] + Telmisartan Glucuronide [extracellular space] => proton [cytosol] + Telmisartan Glucuronide [cytosol] | several | - | - | -
beta-glucuronidase reaction product export Telmisartan | Telmisartan [cytosol] => Telmisartan [extracellular space] | several | - | - | -
beta-glucuronidase reaction product export thiomethyl-conjugate-acetaminophen | thiomethyl-conjugate-acetaminophen [cytosol] => thiomethyl-conjugate-acetaminophen [extracellular space] | several | - | - | -
Glucuronate transport in via proton symport Tolcapone N-Acetyl Amino Glucuronide | proton [extracellular space] + Tolcapone N-Acetyl Amino Glucuronide [extracellular space] => proton [cytosol] + Tolcapone N-Acetyl Amino Glucuronide [cytosol] | several | - | - | -
beta-glucuronidase reaction product export Tolcapone N-Acetyl Amino Metabolite | Tolcapone N-Acetyl Amino Metabolite [cytosol] => Tolcapone N-Acetyl Amino Metabolite [extracellular space] | several | - | - | -
Glucuronate transport in via proton symport Tolcapone Amine Glucuronide | proton [extracellular space] + Tolcapone Amine Glucuronide [extracellular space] => proton [cytosol] + Tolcapone Amine Glucuronide [cytosol] | several | - | - | -
beta-glucuronidase reaction product export Tolcapone Amine Derivative | Tolcapone Amine Derivative [cytosol] => Tolcapone Amine Derivative [extracellular space] | several | - | - | -
Glucuronate transport in via proton symport Tolcapone 3-Beta-D-Glucuronide | proton [extracellular space] + Tolcapone 3-Beta-D-Glucuronide [extracellular space] => proton [cytosol] + Tolcapone 3-Beta-D-Glucuronide [cytosol] | several | - | - | -
beta-glucuronidase reaction product export Tolcapone?è | Tolcapone [cytosol] => Tolcapone [extracellular space] | several | - | - | -
beta-glucuronidase reaction product export Tempol Hydroxylamine | Tempol Hydroxylamine [cytosol] => Tempol Hydroxylamine [extracellular space] | several | - | - | -
Glucuronate transport in via proton symport Tempol 1-O-Glucuronide And 4-O-Glucoside | proton [extracellular space] + Tempol 1-O-Glucuronide And 4-O-Glucoside [extracellular space] => proton [cytosol] + Tempol 1-O-Glucuronide And 4-O-Glucoside [cytosol] | several | - | - | -
Glucuronate transport in via proton symport Tempol 4-O-Glucuronide | proton [extracellular space] + Tempol 4-O-Glucuronide [extracellular space] => proton [cytosol] + Tempol 4-O-Glucuronide [cytosol] | several | - | - | -
beta-glucuronidase reaction product export Tempol 4-O-Glucoside | Tempol 4-O-Glucoside [cytosol] => Tempol 4-O-Glucoside [extracellular space] | several | - | - | -
trehalose transport via PEP:Pyr PTS | Phosphoenolpyruvate [cytosol] + Trehalose [extracellular space] => Pyruvate [cytosol] + alpha,alpha-Trehalose 6-phosphate [cytosol] | several | 2.7.1.69 | ES1_05280 and unknown genes | -
L-tryptophan reversible transport via proton symport | proton [extracellular space] + L-tryptophan [extracellular space] <=> proton [cytosol] + L-tryptophan [cytosol] | several | - | - | -
Glucuronate transport in via proton symport thiomethyl-sulphoxide-acetaminophen-glucuronide | proton [extracellular space] + thiomethyl-sulphoxide-acetaminophen-glucuronide [extracellular space] => proton [cytosol] + thiomethyl-sulphoxide-acetaminophen-glucuronide [cytosol] | several | - | - | -
L-valine transport via ABC system | ATP [cytosol] + Water [cytosol] + L-valine [extracellular space] => ADP [cytosol] + proton [cytosol] + hydrogenphosphate [cytosol] + L-valine [cytosol] | several | - | 717961.3.2315_22.peg or 717961.3.2316_23.peg or 717961.3.2317_26.peg or 717961.3.2318_25.peg or 717961.3.2319_24.peg | -
zinc transport via ABC system | ATP [cytosol] + Water [cytosol] + Zinc [extracellular space] => ADP [cytosol] + proton [cytosol] + hydrogenphosphate [cytosol] + Zinc [cytosol] | several | 3.6.3.5 | ES1_21100 and ES1_21080 and ES1_21090 | -
Major Facilitator (Mfs) Tcdb:2.A.18.6.3 | L-glutamate [extracellular space] + Sodium [extracellular space] => L-glutamate [cytosol] + Sodium [cytosol] | several | - | ES1_23150 | -
Major Facilitator(MFS) TCDB:2.A.1.14.6 | Chloride [extracellular space] <=> Chloride [cytosol] | several | - | ES1_14200 | -
7-Aminoclonazepam transport, reversible, hypothetical reaction | 7-Aminoclonazepam [extracellular space] <=> 7-Aminoclonazepam [cytosol] | several | - | - | -
7-Amino Nitrozepam transport, reversible, hypothetical reaction | 7-Amino Nitrozepam [extracellular space] <=> 7-Amino Nitrozepam [cytosol] | several | - | - | -
Clonazepam transport, reversible, hypothetical reaction | Clonazepam [extracellular space] <=> Clonazepam [cytosol] | several | - | - | -
Nitrosochloramphenicol transport, reversible, hypothetical reaction | Nitrosochloramphenicol [extracellular space] <=> Nitrosochloramphenicol [cytosol] | several | - | - | -
Nitrazepam transport, reversible, hypothetical reaction | Nitrazepam, Benzalin, Neozepam [extracellular space] <=> Nitrazepam, Benzalin, Neozepam [cytosol] | several | - | - | -
beta-glucuronidase reaction product export Chloramphenicol | Chloramphenicol [cytosol] => Chloramphenicol [extracellular space] | several | - | - | -
Chloramphenicol transport, reversible, hypothetical reaction | Chloramphenicol [extracellular space] <=> Chloramphenicol [cytosol] | several | - | - | -
Copper transport via ABC system | ATP [cytosol] + Cu2+ [extracellular space] + Water [cytosol] => ADP [cytosol] + Cu2+ [cytosol] + proton [cytosol] + hydrogenphosphate [cytosol] | several | 3.6.3.4 | ES1_05340 or ES1_15420 or ES1_10520 or ES1_08240 | -
Copper export via ATPase | ATP [cytosol] + Cu2+ [cytosol] + Water [cytosol] => ADP [cytosol] + Cu2+ [extracellular space] + proton [cytosol] + hydrogenphosphate [cytosol] | several | 3.6.3, 3.6.3.4 | ES1_08240 or ES1_10520 or ES1_15420 or ES1_05340 | -
Folate Transport by ABCa11 | ATP [cytosol] + Folate [cytosol] + Water [cytosol] => ADP [cytosol] + Folate [extracellular space] + proton [cytosol] + hydrogenphosphate [cytosol] | several | - | 717961.3.800_25.peg | -
Folate Transport via Proton Symport | Folate [extracellular space] + proton [extracellular space] <=> Folate [cytosol] + proton [cytosol] | several | - | - | -
Glucuronate transport in via proton symport Hesperetin 3-O-Glucuronide (Aglycone Of Hesperidin) | proton [extracellular space] + Hesperetin 3-O-Glucuronide (Aglycone Of Hesperidin) [extracellular space] => proton [cytosol] + Hesperetin 3-O-Glucuronide (Aglycone Of Hesperidin) [cytosol] | several | - | - | -
beta-glucuronidase reaction product export Hesperetin 3-O-Glucuronide (Aglycone Of Hesperidin) | Hesperetin 3-O-Glucuronide (Aglycone Of Hesperidin) [cytosol] => Hesperetin 3-O-Glucuronide (Aglycone Of Hesperidin) [extracellular space] | several | - | - | -
Glucuronate transport in via proton symport Hesperetin 7-O-Glucuronide (Aglycone Of Hesperidin) | proton [extracellular space] + Hesperetin 7-O-Glucuronide (Aglycone Of Hesperidin) [extracellular space] => proton [cytosol] + Hesperetin 7-O-Glucuronide (Aglycone Of Hesperidin) [cytosol] | several | - | - | -
beta-glucuronidase reaction product export Hesperetin 7-O-Glucuronide (Aglycone Of Hesperidin) | Hesperetin 7-O-Glucuronide (Aglycone Of Hesperidin) [cytosol] => Hesperetin 7-O-Glucuronide (Aglycone Of Hesperidin) [extracellular space] | several | - | - | -
potassium transport via uniport reversible (facilitated diffusion) | potassium [extracellular space] <=> potassium [cytosol] | several | - | - | -
potassium proton antiporter irreversible | proton [extracellular space] + potassium [cytosol] => proton [cytosol] + potassium [extracellular space] | several | - | ES1_06220 or (ES1_08310 or ES1_08300) | -
magnesium transport via ABC system | ATP [cytosol] + Water [cytosol] + magnesium [extracellular space] => ADP [cytosol] + proton [cytosol] + magnesium [cytosol] + hydrogenphosphate [cytosol] | several | 3.6.3.2 | - | -
magnesium transport in/out via permease (no H+) | magnesium [cytosol] <=> magnesium [extracellular space] | several | - | ES1_17070 | -
Glucuronate transport in via proton symport N-(2-Methyl-3-Chloro-5-Hydroxyphenyl)-Anthranilic Acid | proton [extracellular space] + N-(2-Methyl-3-Chloro-5-Hydroxyphenyl)-Anthranilic Acid [extracellular space] => proton [cytosol] + N-(2-Methyl-3-Chloro-5-Hydroxyphenyl)-Anthranilic Acid [cytosol] | several | - | - | -
beta-glucuronidase reaction product export N-(2-Methyl-3-Chloro-5-Hydroxyphenyl)-Anthranilic Acid | N-(2-Methyl-3-Chloro-5-Hydroxyphenyl)-Anthranilic Acid [cytosol] => N-(2-Methyl-3-Chloro-5-Hydroxyphenyl)-Anthranilic Acid [extracellular space] | several | - | - | -

Subsystem: Transport, extracellular